Pathway: Nucleotide metabolism - Lachnoclostridium phytofermentans
KEGG pathway cpy01232
Organism: Lachnoclostridium phytofermentans (Prokaryotes > Bacteria > Clostridia > Lachnoclostridium)
Projected from a reference pathway through KEGG orthologs, so not all of it need apply to this organism.
Class: Pathway map

[Guanine ribonucleotide biosynthesis, IMP => GDP,GTP (module M00050, partly present)]
(1) IMP => Xanthosine 5'-phosphate. IMP + NAD+ + H2O <=> Xanthosine 5'-phosphate + NADH + H+ (R01130, EC 1.1.1.205). Catalysed by IMP dehydrogenase: Cphy_3287.
(2) Xanthosine 5'-phosphate => GMP. ATP + Xanthosine 5'-phosphate + Ammonia <=> AMP + Diphosphate + GMP (R01230, EC 6.3.5.2). Catalysed by GMP synthase (glutamine-hydrolysing): Cphy_0264. Alternatively: ATP + Xanthosine 5'-phosphate + L-Glutamine + H2O <=> AMP + Diphosphate + GMP + L-Glutamate (R01231, EC 6.3.5.2). Catalysed by GMP synthase (glutamine-hydrolysing): Cphy_0264.
(3) GMP <=> GDP. ATP + GMP <=> ADP + GDP (R00332, EC 2.7.4.8). Catalysed by guanylate kinase: Cphy_3915.
(4) GDP <=> GTP. Reaction R00330. No gene is listed for this step.

[Deoxyribonucleotide biosynthesis, ADP/GDP/CDP/UDP => dATP/dGTP/dCTP/dUTP (module M00053, partly present)]
(1) ADP => dADP. dADP + Thioredoxin disulfide + H2O <=> Thioredoxin + ADP (R02017, EC 1.17.4.1). Catalysed by ribonucleoside-diphosphate reductase alpha chain: Cphy_3223; ribonucleoside-diphosphate reductase beta chain: Cphy_3222.
(2) dADP <=> dATP. Reaction R01137. No gene is listed for this step.
(3) New starting compound: GDP => dGDP. dGDP + Thioredoxin disulfide + H2O <=> GDP + Thioredoxin (R02019, EC 1.17.4.1). Catalysed by ribonucleoside-diphosphate reductase alpha chain: Cphy_3223; ribonucleoside-diphosphate reductase beta chain: Cphy_3222.
(4) dGDP <=> dGTP. Reaction R01857. No gene is listed for this step.
(5) New starting compound: CDP => dCDP. dCDP + Thioredoxin disulfide + H2O <=> Thioredoxin + CDP (R02024, EC 1.17.4.1). Catalysed by ribonucleoside-diphosphate reductase alpha chain: Cphy_3223; ribonucleoside-diphosphate reductase beta chain: Cphy_3222.
(6) dCDP <=> dCTP. Reaction R02326. No gene is listed for this step.
(7) New starting compound: UDP <=> dUDP. dUDP + Thioredoxin disulfide + H2O <=> Thioredoxin + UDP (R02018, EC 1.17.4.1). Catalysed by ribonucleoside-diphosphate reductase alpha chain: Cphy_3223; ribonucleoside-diphosphate reductase beta chain: Cphy_3222.
(8) dUDP <=> dUTP. Reaction R02331. No gene is listed for this step.

[Adenine ribonucleotide degradation, AMP => Urate (module M00958, partly present)]
(1) AMP => IMP. Reaction R00181. No gene is listed for this step.
(2) IMP => Inosine. IMP + H2O <=> Inosine + Orthophosphate (R01126, EC 3.1.3.5). Catalysed by 5'-nucleotidase: Cphy_1981; 2',3'-cyclic-nucleotide 2'-phosphodiesterase / 3'-nucleotidase / 5'-nucleotidase: Cphy_3434; 5'-nucleotidase / UDP-sugar diphosphatase: Cphy_1253.
(3) From the substrate of step 1: AMP => Adenosine. AMP + H2O <=> Adenosine + Orthophosphate (R00183, EC 3.1.3.5). Catalysed by 5'-nucleotidase: Cphy_1981; 2',3'-cyclic-nucleotide 2'-phosphodiesterase / 3'-nucleotidase / 5'-nucleotidase: Cphy_3434; 5'-nucleotidase / UDP-sugar diphosphatase: Cphy_1253.
(4) Adenosine => Inosine. Adenosine + H2O <=> Inosine + Ammonia (R01560, EC 3.5.4.4). Catalysed by purine-nucleoside/S-methyl-5'-thioadenosine phosphorylase / adenosine deaminase: Cphy_2397.
(5) Inosine <=> Hypoxanthine. Inosine + Orthophosphate <=> Hypoxanthine + alpha-D-Ribose 1-phosphate (R01863, EC 2.4.2.1). Catalysed by purine-nucleoside phosphorylase: Cphy_0606, Cphy_2032; purine-nucleoside phosphorylase: Cphy_0752; purine-nucleoside/S-methyl-5'-thioadenosine phosphorylase / adenosine deaminase: Cphy_2397.
(6) Hypoxanthine => Xanthine. Reaction R01768 or R01769. No gene is listed for this step.
(7) Xanthine => Urate. Reaction R02103 or R02107. No gene is listed for this step.

[Adenine ribonucleotide biosynthesis, IMP => ADP,ATP (module M00049, partly present)]
(1) IMP => N6-(1,2-Dicarboxyethyl)-AMP. GTP + IMP + L-Aspartate <=> GDP + Orthophosphate + N6-(1,2-Dicarboxyethyl)-AMP (R01135, EC 6.3.4.4). Catalysed by adenylosuccinate synthase: Cphy_3037.
(2) N6-(1,2-Dicarboxyethyl)-AMP => AMP. N6-(1,2-Dicarboxyethyl)-AMP <=> Fumarate + AMP (R01083, EC 4.3.2.2). Catalysed by adenylosuccinate lyase: Cphy_3043.
(3) AMP <=> ADP. ATP + AMP <=> 2 ADP (R00127, EC 2.7.4.3). Catalysed by adenylate kinase: Cphy_3646.
(4) ADP <=> ATP. Reaction R00331. No gene is listed for this step.

[Pyrimidine ribonucleotide biosynthesis, UMP => UDP/UTP,CDP/CTP (module M00052, partly present)]
(1) UMP <=> UDP. ATP + UMP <=> ADP + UDP (R00158, EC 2.7.4.22). Catalysed by uridylate kinase: Cphy_2626.
(2) UDP <=> UTP. Reaction R00156. No gene is listed for this step.
(3) UTP => CTP. ATP + UTP + Ammonia <=> ADP + Orthophosphate + CTP (R00571, EC 6.3.4.2). Catalysed by CTP synthase: Cphy_0325. Alternatively: ATP + UTP + L-Glutamine + H2O <=> ADP + Orthophosphate + CTP + L-Glutamate (R00573, EC 6.3.4.2). Catalysed by CTP synthase: Cphy_0325.
(4) CTP <=> CDP. Reaction R00570. No gene is listed for this step.

[Guanine ribonucleotide degradation, GMP => Urate (module M00959, partly present)]
(1) GMP => Guanosine. GMP + H2O <=> Guanosine + Orthophosphate (R01227, EC 3.1.3.5). Catalysed by 5'-nucleotidase: Cphy_1981; 2',3'-cyclic-nucleotide 2'-phosphodiesterase / 3'-nucleotidase / 5'-nucleotidase: Cphy_3434; 5'-nucleotidase / UDP-sugar diphosphatase: Cphy_1253.
(2) Guanosine <=> Guanine. Guanosine + Orthophosphate <=> Guanine + alpha-D-Ribose 1-phosphate (R02147, EC 2.4.2.1). Catalysed by purine-nucleoside phosphorylase: Cphy_0606, Cphy_2032; purine-nucleoside phosphorylase: Cphy_0752; purine-nucleoside/S-methyl-5'-thioadenosine phosphorylase / adenosine deaminase: Cphy_2397.
(3) Guanine => Xanthine. Reaction R01676. No gene is listed for this step.
(4) Xanthine => Urate. Reaction R02103 or R02107. No gene is listed for this step.

[Further reactions]
  dUTP => dUMP. dUTP + H2O <=> dUMP + Diphosphate (R02100, EC 3.6.1.23). Catalysed by dUTP diphosphatase: Cphy_3038.
  Adenine <=> AMP. AMP + Diphosphate <=> Adenine + 5-Phospho-alpha-D-ribose 1-diphosphate (R00190, EC 2.4.2.7). Catalysed by adenine phosphoribosyltransferase: Cphy_0547.
  Hypoxanthine => IMP. IMP + Diphosphate <=> Hypoxanthine + 5-Phospho-alpha-D-ribose 1-diphosphate (R01132, EC 2.4.2.8). Catalysed by hypoxanthine phosphoribosyltransferase: Cphy_0140.
  dGTP => Deoxyguanosine. dGTP + H2O <=> Deoxyguanosine + Triphosphate (R01856, EC 3.1.5.1). Catalysed by dGTPase: Cphy_3523.
  dGMP => Deoxyguanosine. dGMP + H2O <=> Deoxyguanosine + Orthophosphate (R01968, EC 3.1.3.5, 3.1.3.89). Catalysed by 5'-nucleotidase: Cphy_1981; 2',3'-cyclic-nucleotide 2'-phosphodiesterase / 3'-nucleotidase / 5'-nucleotidase: Cphy_3434; 5'-deoxynucleotidase: Cphy_0261; 5'-nucleotidase / UDP-sugar diphosphatase: Cphy_1253.
  Deoxyguanosine <=> Guanine. Deoxyguanosine + Orthophosphate <=> Guanine + 2-Deoxy-D-ribose 1-phosphate (R01969, EC 2.4.2.1). Catalysed by purine-nucleoside phosphorylase: Cphy_0606, Cphy_2032; purine-nucleoside phosphorylase: Cphy_0752.
  Guanine => GMP. GMP + Diphosphate <=> Guanine + 5-Phospho-alpha-D-ribose 1-diphosphate (R01229, EC 2.4.2.22, 2.4.2.8). Catalysed by hypoxanthine phosphoribosyltransferase: Cphy_0140; xanthine phosphoribosyltransferase: Cphy_3381.
  dGMP <=> dGDP. ATP + dGMP <=> ADP + dGDP (R02090, EC 2.7.4.8). Catalysed by guanylate kinase: Cphy_3915.
  Uracil => UMP. UMP + Diphosphate <=> Uracil + 5-Phospho-alpha-D-ribose 1-diphosphate (R00966, EC 2.4.2.9). Catalysed by uracil phosphoribosyltransferase: Cphy_0557.
  UMP => Uridine. UMP + H2O <=> Uridine + Orthophosphate (R00963, EC 3.1.3.5). Catalysed by 5'-nucleotidase: Cphy_1981; 2',3'-cyclic-nucleotide 2'-phosphodiesterase / 3'-nucleotidase / 5'-nucleotidase: Cphy_3434; 5'-nucleotidase / UDP-sugar diphosphatase: Cphy_1253.
  Uridine => UMP. ATP + Uridine <=> ADP + UMP (R00964, EC 2.7.1.48). Catalysed by uridine kinase: Cphy_0965, Cphy_2386, Cphy_3519.
  Uridine => UMP. GTP + Uridine <=> GDP + UMP (R00968, EC 2.7.1.48). Catalysed by uridine kinase: Cphy_0965, Cphy_2386, Cphy_3519.
  Uridine <=> Uracil. Uridine + Orthophosphate <=> Uracil + alpha-D-Ribose 1-phosphate (R01876, EC 2.4.2.2). Catalysed by pyrimidine-nucleoside phosphorylase: Cphy_2591.
  CMP => Cytidine. CMP + H2O <=> Cytidine + Orthophosphate (R00511, EC 3.1.3.5). Catalysed by 5'-nucleotidase: Cphy_1981; 2',3'-cyclic-nucleotide 2'-phosphodiesterase / 3'-nucleotidase / 5'-nucleotidase: Cphy_3434; 5'-nucleotidase / UDP-sugar diphosphatase: Cphy_1253.
  Cytidine => CMP. ATP + Cytidine <=> ADP + CMP (R00513, EC 2.7.1.48). Catalysed by uridine kinase: Cphy_0965, Cphy_2386, Cphy_3519.
  CMP <=> CDP. ATP + CMP <=> ADP + CDP (R00512, EC 2.7.4.25). Catalysed by CMP/dCMP kinase: Cphy_2450, Cphy_3839.
  Cytidine => CMP. GTP + Cytidine <=> GDP + CMP (R00517, EC 2.7.1.48). Catalysed by uridine kinase: Cphy_0965, Cphy_2386, Cphy_3519.
  Cytidine => Uridine. Cytidine + H2O <=> Uridine + Ammonia (R01878, EC 3.5.4.5). Catalysed by cytidine deaminase: Cphy_0754.
  Cytidine <=> Cytosine. Cytidine + Orthophosphate <=> Cytosine + alpha-D-Ribose 1-phosphate (R02296, EC 2.4.2.2). Catalysed by pyrimidine-nucleoside phosphorylase: Cphy_2591.
  dCMP => dUMP. dCMP + H2O <=> dUMP + Ammonia (R01663, EC 3.5.4.12). Catalysed by dCMP deaminase: Cphy_0189.
  dUMP => Deoxyuridine. dUMP + H2O <=> Deoxyuridine + Orthophosphate (R02102, EC 3.1.3.5, 3.1.3.89). Catalysed by 5'-nucleotidase: Cphy_1981; 2',3'-cyclic-nucleotide 2'-phosphodiesterase / 3'-nucleotidase / 5'-nucleotidase: Cphy_3434; 5'-deoxynucleotidase: Cphy_0261; 5'-nucleotidase / UDP-sugar diphosphatase: Cphy_1253.
  Deoxyuridine => dUMP. ATP + Deoxyuridine <=> ADP + dUMP (R02099, EC 2.7.1.21). Catalysed by thymidine kinase: Cphy_2858.
  dCMP => Deoxycytidine. dCMP + H2O <=> Deoxycytidine + Orthophosphate (R01664, EC 3.1.3.5, 3.1.3.89). Catalysed by 5'-nucleotidase: Cphy_1981; 2',3'-cyclic-nucleotide 2'-phosphodiesterase / 3'-nucleotidase / 5'-nucleotidase: Cphy_3434; 5'-deoxynucleotidase: Cphy_0261; 5'-nucleotidase / UDP-sugar diphosphatase: Cphy_1253.
  dCMP <=> dCDP. ATP + dCMP <=> ADP + dCDP (R01665, EC 2.7.4.25). Catalysed by CMP/dCMP kinase: Cphy_2450, Cphy_3839.
  Deoxycytidine => Deoxyuridine. Deoxycytidine + H2O <=> Deoxyuridine + Ammonia (R02485, EC 3.5.4.5). Catalysed by cytidine deaminase: Cphy_0754.
  dTMP => Thymidine. dTMP + H2O <=> Thymidine + Orthophosphate (R01569, EC 3.1.3.5, 3.1.3.89). Catalysed by 5'-nucleotidase: Cphy_1981; 2',3'-cyclic-nucleotide 2'-phosphodiesterase / 3'-nucleotidase / 5'-nucleotidase: Cphy_3434; 5'-deoxynucleotidase: Cphy_0261; 5'-nucleotidase / UDP-sugar diphosphatase: Cphy_1253.
  Thymidine => dTMP. ATP + Thymidine <=> ADP + dTMP (R01567, EC 2.7.1.21). Catalysed by thymidine kinase: Cphy_2858.
  Thymidine <=> Thymine. Thymidine + Orthophosphate <=> Thymine + 2-Deoxy-D-ribose 1-phosphate (R01570, EC 2.4.2.2). Catalysed by pyrimidine-nucleoside phosphorylase: Cphy_2591.
  dTTP => dTMP. dTTP + H2O <=> dTMP + Diphosphate (R11323, EC 3.6.1.9, 3.6.1.-). Catalysed by nucleoside triphosphate diphosphatase: Cphy_0132; nucleoside triphosphate pyrophosphatase: Cphy_1933.
  Adenosine <=> Adenine. Adenosine + Orthophosphate <=> Adenine + alpha-D-Ribose 1-phosphate (R01561, EC 2.4.2.1). Catalysed by purine-nucleoside phosphorylase: Cphy_0606, Cphy_2032; purine-nucleoside phosphorylase: Cphy_0752; purine-nucleoside/S-methyl-5'-thioadenosine phosphorylase / adenosine deaminase: Cphy_2397.
  Xanthine => Xanthosine 5'-phosphate. Xanthosine 5'-phosphate + Diphosphate <=> Xanthine + 5-Phospho-alpha-D-ribose 1-diphosphate (R02142, EC 2.4.2.22, 2.4.2.8). Catalysed by hypoxanthine phosphoribosyltransferase: Cphy_0140; xanthine phosphoribosyltransferase: Cphy_3381.
  Xanthosine 5'-phosphate => Xanthosine. Xanthosine 5'-phosphate + H2O <=> Xanthosine + Orthophosphate (R02719, EC 3.1.3.5). Catalysed by 5'-nucleotidase: Cphy_1981; 2',3'-cyclic-nucleotide 2'-phosphodiesterase / 3'-nucleotidase / 5'-nucleotidase: Cphy_3434; 5'-nucleotidase / UDP-sugar diphosphatase: Cphy_1253.
  Xanthosine <=> Xanthine. Xanthosine + Orthophosphate <=> Xanthine + alpha-D-Ribose 1-phosphate (R02297, EC 2.4.2.1). Catalysed by purine-nucleoside phosphorylase: Cphy_0606, Cphy_2032; purine-nucleoside phosphorylase: Cphy_0752.
  ATP => AMP. ATP + H2O <=> AMP + Diphosphate (R00087, EC 3.6.1.9). Catalysed by nucleoside triphosphate diphosphatase: Cphy_0132.
  ATP => dATP. ATP + Formate <=> dATP + CO2 + H2O (R11634, EC 1.1.98.6). Catalysed by ribonucleoside-triphosphate reductase (formate): Cphy_0535, Cphy_3050.
  GTP => GMP. GTP + H2O <=> GMP + Diphosphate (R00426, EC 3.6.1.9). Catalysed by nucleoside triphosphate diphosphatase: Cphy_0132.
  GTP => dGTP. GTP + Formate <=> dGTP + CO2 + H2O (R11633, EC 1.1.98.6). Catalysed by ribonucleoside-triphosphate reductase (formate): Cphy_0535, Cphy_3050.
  UTP => UMP. UTP + H2O <=> UMP + Diphosphate (R00662, EC 3.6.1.9, 3.6.1.-). Catalysed by nucleoside triphosphate diphosphatase: Cphy_0132; nucleoside triphosphate pyrophosphatase: Cphy_1933.
  UTP => dUTP. UTP + Formate <=> dUTP + CO2 + H2O (R11635, EC 1.1.98.6). Catalysed by ribonucleoside-triphosphate reductase (formate): Cphy_0535, Cphy_3050.
  CTP => CMP. CTP + H2O <=> CMP + Diphosphate (R00515, EC 3.6.1.9, 3.6.1.-). Catalysed by nucleoside triphosphate diphosphatase: Cphy_0132; nucleoside triphosphate pyrophosphatase: Cphy_1933.
  CTP => dCTP. CTP + Formate <=> dCTP + CO2 + H2O (R11636, EC 1.1.98.6). Catalysed by ribonucleoside-triphosphate reductase (formate): Cphy_0535, Cphy_3050.
  XTP => Xanthosine 5'-phosphate. XTP + H2O <=> Xanthosine 5'-phosphate + Diphosphate (R02720, EC 3.6.1.66). Catalysed by XTP/dITP diphosphohydrolase: Cphy_0369.
  dITP => 2'-Deoxyinosine 5'-phosphate. dITP + H2O <=> 2'-Deoxyinosine 5'-phosphate + Diphosphate (R03531, EC 3.6.1.66). Catalysed by XTP/dITP diphosphohydrolase: Cphy_0369.
  2'-Deoxyinosine 5'-phosphate => Deoxyinosine. 2'-Deoxyinosine 5'-phosphate + H2O <=> Deoxyinosine + Orthophosphate (R12958, EC 3.1.3.5, 3.1.3.89). Catalysed by 5'-nucleotidase: Cphy_1981; 2',3'-cyclic-nucleotide 2'-phosphodiesterase / 3'-nucleotidase / 5'-nucleotidase: Cphy_3434; 5'-deoxynucleotidase: Cphy_0261; 5'-nucleotidase / UDP-sugar diphosphatase: Cphy_1253.
  Deoxyinosine <=> Hypoxanthine. Deoxyinosine + Orthophosphate <=> Hypoxanthine + 2-Deoxy-D-ribose 1-phosphate (R02748, EC 2.4.2.1). Catalysed by purine-nucleoside phosphorylase: Cphy_0606, Cphy_2032; purine-nucleoside phosphorylase: Cphy_0752.
  dAMP <=> dADP. ATP + dAMP <=> ADP + dADP (R01547, EC 2.7.4.3). Catalysed by adenylate kinase: Cphy_3646.
  dAMP => Deoxyadenosine. dAMP + H2O <=> Deoxyadenosine + Orthophosphate (R02088, EC 3.1.3.5, 3.1.3.89). Catalysed by 5'-nucleotidase: Cphy_1981; 2',3'-cyclic-nucleotide 2'-phosphodiesterase / 3'-nucleotidase / 5'-nucleotidase: Cphy_3434; 5'-deoxynucleotidase: Cphy_0261; 5'-nucleotidase / UDP-sugar diphosphatase: Cphy_1253.
  Deoxyadenosine <=> Adenine. Deoxyadenosine + Orthophosphate <=> Adenine + 2-Deoxy-D-ribose 1-phosphate (R02557, EC 2.4.2.1). Catalysed by purine-nucleoside phosphorylase: Cphy_0606, Cphy_2032; purine-nucleoside phosphorylase: Cphy_0752.
